Pathway: Biosynthesis of secondary metabolites - Pseudodesulfovibrio mercurii (part 2 of 2)
KEGG pathway ddn01110
Organism: Pseudodesulfovibrio mercurii (Prokaryotes > Bacteria > Thermodesulfobacteriota > Pseudodesulfovibrio)
Derived from the reference map by orthology, which does not show that the pathway is active here.
Only part of this genome's gene assignments is listed here.

Further reactions:
  Acyl-carrier protein + Malonyl-CoA <=> Malonyl-[acyl-carrier protein]. Malonyl-CoA + Acyl-carrier protein <=> CoA + Malonyl-[acyl-carrier protein] (R01626, EC 2.3.1.39). Catalysed by [acyl-carrier-protein] S-malonyltransferase: DND132_1911.
  Acetyl-CoA <=> Malonyl-CoA. ATP + Acetyl-CoA + HCO3- <=> ADP + Orthophosphate + Malonyl-CoA (R00742, EC 6.4.1.2). Catalysed by acetyl-CoA carboxylase, biotin carboxylase subunit: DND132_0133; acetyl-CoA carboxylase carboxyl transferase subunit alpha: DND132_0134, DND132_0570.
  Acetate <=> Acetyl-CoA. ATP + Acetate + CoA <=> AMP + Diphosphate + Acetyl-CoA (R00235, EC 6.2.1.1). Catalysed by acetyl-CoA synthetase: DND132_1901, DND132_2591, DND132_2716.
  Malonyl-CoA <=> Dodecanoyl-[acyl-carrier protein]. Malonyl-CoA + Acetyl-CoA <=> Dodecanoyl-[acyl-carrier protein] (R11671). Catalysed by 3-oxoacyl-[acyl-carrier protein] reductase: DND132_1656; enoyl-[acyl-carrier protein] reductase I: DND132_2290; [acyl-carrier-protein] S-malonyltransferase: DND132_1911.
  L-Aspartate <=> Oxaloacetate. L-Aspartate + 2-Oxoglutarate <=> Oxaloacetate + L-Glutamate (R00355, EC 2.6.1.1). Catalysed by aspartate aminotransferase: DND132_1729.
  Pyruvate <=> Phosphoenolpyruvate. ATP + Pyruvate + H2O <=> AMP + Phosphoenolpyruvate + Orthophosphate (R00199, EC 2.7.9.2). Catalysed by pyruvate, water dikinase: DND132_0416, DND132_1304, DND132_1332, DND132_1373, DND132_3030.
  Pyruvate <=> Phosphoenolpyruvate. ATP + Pyruvate <=> ADP + Phosphoenolpyruvate (R00200, EC 2.7.1.40). Catalysed by pyruvate kinase: DND132_1635.
  Pyruvate <=> Acetyl-CoA. Pyruvate + CoA + NAD+ <=> Acetyl-CoA + CO2 + NADH + H+ (R00209, EC 1.2.1.104). Catalysed by dihydrolipoyl dehydrogenase: DND132_0027; pyruvate dehydrogenase E2 component (dihydrolipoyllysine-residue acetyltransferase): DND132_3103.
  Pyruvate <=> Acetyl-CoA. 2 Reduced ferredoxin + Acetyl-CoA + CO2 + 2 H+ <=> 2 Oxidized ferredoxin + Pyruvate + CoA (R01196, EC 1.2.7.1, 1.2.7.11). Catalysed by 2-oxoglutarate/2-oxoacid ferredoxin oxidoreductase subunit alpha: DND132_0124, DND132_0574, DND132_1249, DND132_2278; 2-oxoglutarate/2-oxoacid ferredoxin oxidoreductase subunit beta: DND132_0125, DND132_0573, DND132_1250, DND132_2279; pyruvate-ferredoxin/flavodoxin oxidoreductase: DND132_0633, DND132_0992, DND132_2866.
  4-Coumarate <=> 4-Hydroxystyrene. 4-Coumarate <=> 4-Hydroxystyrene + CO2 (R02952, EC 4.1.1.102). Catalysed by flavin prenyltransferase: DND132_0898, DND132_2398.
  L-Tyrosine <=> 3-(4-Hydroxyphenyl)pyruvate. L-Tyrosine + 2-Oxoglutarate <=> 3-(4-Hydroxyphenyl)pyruvate + L-Glutamate (R00734, EC 2.6.1.1, 2.6.1.9). Catalysed by histidinol-phosphate aminotransferase: DND132_2658, DND132_3132; aspartate aminotransferase: DND132_1729.
  Dimethylallyl diphosphate <=> tRNA containing 6-isopentenyladenosine. Dimethylallyl diphosphate + tRNA adenine <=> Diphosphate + tRNA containing 6-isopentenyladenosine (R01122, EC 2.5.1.75). Catalysed by tRNA dimethylallyltransferase: DND132_0302.
  Dimethylallyl diphosphate <=> 1-Hydroxy-2-methyl-2-butenyl 4-diphosphate. Dimethylallyl diphosphate + 2 Oxidized ferredoxin + H2O <=> 1-Hydroxy-2-methyl-2-butenyl 4-diphosphate + 2 Reduced ferredoxin + 2 H+ (R08210, EC 1.17.7.4). Catalysed by 4-hydroxy-3-methylbut-2-en-1-yl diphosphate reductase: DND132_3022.
  Chorismate <=> 3-[(1-Carboxyvinyl)oxy]benzoate. Chorismate <=> 3-[(1-Carboxyvinyl)oxy]benzoate + H2O (R10666, EC 4.2.1.151). Catalysed by chorismate dehydratase: DND132_3429.
  3-[(1-Carboxyvinyl)oxy]benzoate <=> 6-Amino-6-deoxyfutalosine. S-Adenosyl-L-methionine + 3-[(1-Carboxyvinyl)oxy]benzoate + H2O <=> 6-Amino-6-deoxyfutalosine + L-Methionine + HCO3- (R10667, EC 2.5.1.120). Catalysed by aminodeoxyfutalosine synthase: DND132_3431.
  Dehypoxanthine futalosine <=> Cyclic dehypoxanthine futalosine. Dehypoxanthine futalosine + S-Adenosyl-L-methionine <=> Cyclic dehypoxanthine futalosine + 5'-Deoxyadenosine + L-Methionine (R08588, EC 1.21.98.1). Catalysed by cyclic dehypoxanthinyl futalosine synthase: DND132_3430.
  Cyclic dehypoxanthine futalosine <=> 1,4-Dihydroxy-6-naphthoate. Cyclic dehypoxanthine futalosine <=> 1,4-Dihydroxy-6-naphthoate + Glycerone (R08589, EC 4.1.99.29). Catalysed by 5,8-dihydroxy-2-naphthoate synthase: DND132_3433.
  6-Amino-6-deoxyfutalosine <=> Futalosine. 6-Amino-6-deoxyfutalosine + H2O <=> Futalosine + Ammonia (R10695, EC 3.5.4.40). Catalysed by aminodeoxyfutalosine deaminase: DND132_2446.
  Futalosine <=> Dehypoxanthine futalosine. Futalosine + H2O <=> Dehypoxanthine futalosine + Hypoxanthine (R08587, EC 3.2.2.26). Catalysed by futalosine hydrolase: DND132_1764.
  2-Oxoglutarate <=> Succinyl-CoA. 2 Reduced ferredoxin + Succinyl-CoA + CO2 + 2 H+ <=> 2 Oxidized ferredoxin + 2-Oxoglutarate + CoA (R01197, EC 1.2.7.11, 1.2.7.3). Catalysed by 2-oxoglutarate/2-oxoacid ferredoxin oxidoreductase subunit alpha: DND132_0124, DND132_0574, DND132_1249, DND132_2278; 2-oxoglutarate/2-oxoacid ferredoxin oxidoreductase subunit beta: DND132_0125, DND132_0573, DND132_1250, DND132_2279; 2-oxoglutarate ferredoxin oxidoreductase subunit delta: DND132_0123, DND132_1252, DND132_2277; 2-oxoglutarate ferredoxin oxidoreductase subunit gamma: DND132_0126, DND132_1251, DND132_2280.
  2-Oxoglutarate <=> Succinyl-CoA. 2-Oxoglutarate + CoA + NAD+ <=> Succinyl-CoA + CO2 + NADH + H+ (R08549, EC 1.2.1.105). Catalysed by dihydrolipoyl dehydrogenase: DND132_0027.
  L-Glutamate <=> 2-Oxoglutarate. 2 L-Glutamate + NADP+ <=> L-Glutamine + 2-Oxoglutarate + NADPH + H+ (R00114, EC 1.4.1.13). Catalysed by glutamate synthase (NADPH) large chain: DND132_0767; glutamate synthase (NADPH) small chain: DND132_1411, DND132_2588.
  L-Glutamate <=> L-Glutamyl 5-phosphate. ATP + L-Glutamate <=> ADP + L-Glutamyl 5-phosphate (R00239, EC 2.7.2.11). Catalysed by glutamate 5-kinase: DND132_1469.
  L-Glutamate <=> N-Acetyl-L-glutamate. Acetyl-CoA + L-Glutamate <=> CoA + N-Acetyl-L-glutamate (R00259, EC 2.3.1.1). Catalysed by amino-acid N-acetyltransferase: DND132_2513; glutamate N-acetyltransferase / amino-acid N-acetyltransferase: DND132_2070.
  N-Acetyl-L-glutamate <=> N-Acetyl-L-glutamate 5-phosphate. ATP + N-Acetyl-L-glutamate <=> ADP + N-Acetyl-L-glutamate 5-phosphate (R02649, EC 2.7.2.8). Catalysed by acetylglutamate kinase: DND132_1477.
  Heme <=> Heme O. Heme + H2O + trans,trans-Farnesyl diphosphate <=> Heme O + Diphosphate (R07411, EC 2.5.1.141). Catalysed by heme o synthase: DND132_3045.
  3-Phospho-D-glycerate <=> 3-Phospho-D-glyceroyl phosphate. ATP + 3-Phospho-D-glycerate <=> ADP + 3-Phospho-D-glyceroyl phosphate (R01512, EC 2.7.2.3). Catalysed by phosphoglycerate kinase: DND132_0448.
  3-Phospho-D-glycerate <=> 3-Phosphonooxypyruvate. 3-Phospho-D-glycerate + NAD+ <=> 3-Phosphonooxypyruvate + NADH + H+ (R01513, EC 1.1.1.95). Catalysed by D-3-phosphoglycerate dehydrogenase / 2-oxoglutarate reductase: DND132_1114.
  L-Serine <=> Pyruvate. L-Serine <=> Pyruvate + Ammonia (R00220, EC 4.3.1.17). Catalysed by L-serine dehydratase: DND132_0160.
  L-Serine <=> O-Phospho-L-serine. O-Phospho-L-serine + H2O <=> L-Serine + Orthophosphate (R00582, EC 3.1.3.3). Catalysed by phosphoserine phosphatase: DND132_1799.
  L-Homocysteine <=> L-Methionine. 5-Methyltetrahydrofolate + L-Homocysteine <=> Tetrahydrofolate + L-Methionine (R00946, EC 2.1.1.13). Catalysed by 5-methyltetrahydrofolate--homocysteine methyltransferase: DND132_2001.
  2-(2'-Methylthio)ethylmalic acid <=> 3-(2'-Methylthio)ethylmalic acid (R08620, EC 4.2.1.170). Catalysed by 3-isopropylmalate/(R)-2-methylmalate dehydratase large subunit: DND132_0724.
  2-Oxo-5-methylthiopentanoic acid <=> Homomethionine. 2-Oxo-5-methylthiopentanoic acid + L-Amino acid <=> Homomethionine + 2-Oxo acid (R08622, EC 2.6.1.-). Catalysed by branched-chain amino acid aminotransferase: DND132_0580, DND132_0714.
  2-Phospho-D-glycerate <=> Phosphoenolpyruvate. 2-Phospho-D-glycerate <=> Phosphoenolpyruvate + H2O (R00658, EC 4.2.1.11). Catalysed by enolase 1/2/3: DND132_2453.
  2-Phospho-D-glycerate <=> 3-Phospho-D-glycerate (R01518, EC 5.4.2.11, 5.4.2.12). Catalysed by 2,3-bisphosphoglycerate-dependent phosphoglycerate mutase: DND132_0735; 2,3-bisphosphoglycerate-independent phosphoglycerate mutase: DND132_0293; 2,3-bisphosphoglycerate-independent phosphoglycerate mutase: DND132_0583, DND132_3329.
  Ammonia <=> L-Glutamine. L-Glutamine + H2O <=> L-Glutamate + Ammonia (R00256, EC 3.5.1.2, 6.3.5.5). Catalysed by carbamoyl-phosphate synthase large subunit: DND132_0936, DND132_2441; carbamoyl-phosphate synthase small subunit: DND132_3376; phosphoribosylformylglycinamidine synthase subunit PurQ / glutaminase: DND132_0548.
  L-Proline <=> (S)-1-Pyrroline-5-carboxylate. L-Proline + NAD+ <=> (S)-1-Pyrroline-5-carboxylate + NADH + H+ (R01248, EC 1.5.1.2). Catalysed by pyrroline-5-carboxylate reductase: DND132_0504, DND132_1259.
  L-Proline <=> (S)-1-Pyrroline-5-carboxylate. L-Proline + NADP+ <=> (S)-1-Pyrroline-5-carboxylate + NADPH + H+ (R01251, EC 1.5.1.2). Catalysed by pyrroline-5-carboxylate reductase: DND132_0504, DND132_1259.
  L-Proline <=> (S)-1-Pyrroline-5-carboxylate. L-Proline + Quinone <=> (S)-1-Pyrroline-5-carboxylate + Hydroquinone (R01253, EC 1.5.5.2). Catalysed by proline dehydrogenase: DND132_2748; RHH-type transcriptional regulator, proline utilization regulon repressor / proline dehydrogenase / delta 1-pyrroline-5-carboxylate dehydrogenase: DND132_3442.
  CDP-diacylglycerol <=> Phosphatidylserine. CDP-diacylglycerol + L-Serine <=> CMP + Phosphatidylserine (R01800, EC 2.7.8.8). Catalysed by CDP-diacylglycerol---serine O-phosphatidyltransferase: DND132_0726.
  Phosphatidylserine <=> Phosphatidylethanolamine. Phosphatidylserine <=> Phosphatidylethanolamine + CO2 (R02055, EC 4.1.1.65). Catalysed by phosphatidylserine decarboxylase: DND132_0727.
  Phosphatidate <=> CDP-diacylglycerol. CTP + Phosphatidate <=> Diphosphate + CDP-diacylglycerol (R01799, EC 2.7.7.41). Catalysed by phosphatidate cytidylyltransferase: DND132_0007.
  Phosphatidate <=> 1-Acyl-sn-glycerol 3-phosphate. Phosphatidate + CoA <=> 1-Acyl-sn-glycerol 3-phosphate + Acyl-CoA (R02241, EC 2.3.1.51). Catalysed by 1-acyl-sn-glycerol-3-phosphate acyltransferase: DND132_0016.
  ADP <=> ATP. ATP + NDP <=> ADP + Nucleoside triphosphate (R00331, EC 2.7.4.6). Catalysed by nucleoside-diphosphate kinase: DND132_0503.
  L-Ornithine <=> L-Glutamate 5-semialdehyde. L-Ornithine + 2-Oxoglutarate <=> L-Glutamate 5-semialdehyde + L-Glutamate (R00667, EC 2.6.1.13). Catalysed by ornithine--oxo-acid transaminase: DND132_2503.
  L-Glutamate 5-semialdehyde <=> L-Glutamyl 5-phosphate. L-Glutamate 5-semialdehyde + Orthophosphate + NADP+ <=> L-Glutamyl 5-phosphate + NADPH + H+ (R03313, EC 1.2.1.41). Catalysed by glutamate-5-semialdehyde dehydrogenase: DND132_3298.
  N-Acetyl-L-glutamate 5-semialdehyde <=> N-Acetyl-L-glutamate 5-phosphate. N-Acetyl-L-glutamate 5-semialdehyde + Orthophosphate + NADP+ <=> N-Acetyl-L-glutamate 5-phosphate + NADPH + H+ (R03443, EC 1.2.1.38). Catalysed by N-acetyl-gamma-glutamyl-phosphate reductase: DND132_1152.
  S-Adenosylmethioninamine + Putrescine <=> Spermidine. S-Adenosylmethioninamine + Putrescine <=> 5'-Methylthioadenosine + Spermidine (R01920, EC 2.5.1.16). Catalysed by spermidine synthase: DND132_2533.
  sn-Glycerol 3-phosphate <=> Glycerone phosphate. sn-Glycerol 3-phosphate + NAD+ <=> Glycerone phosphate + NADH + H+ (R00842, EC 1.1.1.94). Catalysed by glycerol-3-phosphate dehydrogenase (NAD(P)+): DND132_2673.
  sn-Glycerol 3-phosphate <=> Glycerone phosphate. sn-Glycerol 3-phosphate + NADP+ <=> Glycerone phosphate + NADPH + H+ (R00844, EC 1.1.1.94). Catalysed by glycerol-3-phosphate dehydrogenase (NAD(P)+): DND132_2673.
  sn-Glycerol 3-phosphate <=> 1-Acyl-sn-glycerol 3-phosphate. Acyl phosphate + sn-Glycerol 3-phosphate <=> 1-Acyl-sn-glycerol 3-phosphate + Orthophosphate (R12241, EC 2.3.1.275). Catalysed by acyl phosphate:glycerol-3-phosphate acyltransferase: DND132_1077.
  D-Ribulose 5-phosphate <=> D-Xylulose 5-phosphate (R01529, EC 5.1.3.1). Catalysed by ribulose-phosphate 3-epimerase: DND132_3452.
  2-Polyprenyl-6-methoxy-1,4-benzoquinone <=> 2-Polyprenyl-3-methyl-6-methoxy-1,4-benzoquinone. 2-Polyprenyl-6-methoxy-1,4-benzoquinone + S-Adenosyl-L-methionine <=> 2-Polyprenyl-3-methyl-6-methoxy-1,4-benzoquinone + S-Adenosyl-L-homocysteine (R08774). Catalysed by demethylmenaquinone methyltransferase / 2-methoxy-6-polyprenyl-1,4-benzoquinol methylase: DND132_1767.
  D-Fructose 6-phosphate <=> D-Fructose 1,6-bisphosphate. ATP + D-Fructose 6-phosphate <=> ADP + D-Fructose 1,6-bisphosphate (R00756, EC 2.7.1.11). Catalysed by 6-phosphofructokinase 1: DND132_2266, DND132_2630.
  D-Fructose 1,6-bisphosphate <=> Glycerone phosphate + D-Glyceraldehyde 3-phosphate (R01068, EC 4.1.2.13). Catalysed by fructose-bisphosphate aldolase, class II: DND132_1575; fructose-bisphosphate aldolase, class I: DND132_2151; fructose-bisphosphate aldolase / 2-amino-3,7-dideoxy-D-threo-hept-6-ulosonate synthase: DND132_0792, DND132_3203.
  D-Glyceraldehyde 3-phosphate <=> Glycerone phosphate (R01015, EC 5.3.1.1). Catalysed by triosephosphate isomerase (TIM): DND132_0449.
  D-Glyceraldehyde 3-phosphate <=> 3-Phospho-D-glyceroyl phosphate. D-Glyceraldehyde 3-phosphate + Orthophosphate + NAD+ <=> 3-Phospho-D-glyceroyl phosphate + NADH + H+ (R01061, EC 1.2.1.12). Catalysed by glyceraldehyde 3-phosphate dehydrogenase (phosphorylating): DND132_0351.
  D-Glyceraldehyde 3-phosphate + D-Fructose 6-phosphate <=> D-Erythrose 4-phosphate + D-Xylulose 5-phosphate. D-Fructose 6-phosphate + D-Glyceraldehyde 3-phosphate <=> D-Erythrose 4-phosphate + D-Xylulose 5-phosphate (R01067, EC 2.2.1.1). Catalysed by transketolase: DND132_2007.
  D-Glyceraldehyde 3-phosphate + Sedoheptulose 7-phosphate <=> D-Xylulose 5-phosphate + D-Ribose 5-phosphate. Sedoheptulose 7-phosphate + D-Glyceraldehyde 3-phosphate <=> D-Ribose 5-phosphate + D-Xylulose 5-phosphate (R01641, EC 2.2.1.1). Catalysed by transketolase: DND132_2007.
  D-Ribose 5-phosphate <=> 5-Phospho-alpha-D-ribose 1-diphosphate. ATP + D-Ribose 5-phosphate <=> AMP + 5-Phospho-alpha-D-ribose 1-diphosphate (R01049, EC 2.7.6.1). Catalysed by ribose-phosphate pyrophosphokinase: DND132_3178.
  D-Ribose 5-phosphate <=> D-Ribulose 5-phosphate (R01056, EC 5.3.1.6). Catalysed by ribose 5-phosphate isomerase B: DND132_2006.
  D-Glyceraldehyde 3-phosphate + Sedoheptulose 7-phosphate <=> D-Erythrose 4-phosphate + D-Fructose 6-phosphate. Sedoheptulose 7-phosphate + D-Glyceraldehyde 3-phosphate <=> D-Erythrose 4-phosphate + D-Fructose 6-phosphate (R08575, EC 2.2.1.2). Catalysed by transaldolase: DND132_2032.
  D-Fructose 6-phosphate <=> D-Fructose 1,6-bisphosphate. D-Fructose 1,6-bisphosphate + H2O <=> D-Fructose 6-phosphate + Orthophosphate (R00762, EC 3.1.3.11). Catalysed by fructose-1,6-bisphosphatase II: DND132_2008; fructose-1,6-bisphosphatase I: DND132_0262.
  L-Aspartate 4-semialdehyde + 6-Deoxy-5-ketofructose 1-phosphate <=> 2-Amino-3,7-dideoxy-D-threo-hept-6-ulosonic acid. L-Aspartate 4-semialdehyde + 6-Deoxy-5-ketofructose 1-phosphate <=> 2-Amino-3,7-dideoxy-D-threo-hept-6-ulosonic acid + Hydroxypyruvaldehyde phosphate (R08568, EC 2.2.1.10). Catalysed by fructose-bisphosphate aldolase / 2-amino-3,7-dideoxy-D-threo-hept-6-ulosonate synthase: DND132_0792, DND132_3203.
  2-Amino-3,7-dideoxy-D-threo-hept-6-ulosonic acid <=> 3-Dehydroquinate. 2-Amino-3,7-dideoxy-D-threo-hept-6-ulosonic acid + H2O + NAD+ <=> 3-Dehydroquinate + Ammonia + NADH + H+ (R08569, EC 1.4.1.24). Catalysed by 3-dehydroquinate synthase II: DND132_3202.
  2-Oxoadipate <=> Glutaryl-CoA. 2-Oxoadipate + CoA + NAD+ <=> Glutaryl-CoA + CO2 + NADH + H+ (R01933, EC 1.2.1.-). Catalysed by dihydrolipoyl dehydrogenase: DND132_0027.
  Indole <=> L-Tryptophan. L-Serine + Indole <=> L-Tryptophan + H2O (R00674, EC 4.2.1.20). Catalysed by tryptophan synthase alpha chain: DND132_3192; tryptophan synthase beta chain: DND132_3193; tryptophan synthase beta chain: DND132_3251.
  S-Adenosyl-L-methionine <=> S-Adenosylmethioninamine. S-Adenosyl-L-methionine + H+ <=> S-Adenosylmethioninamine + CO2 (R00178, EC 4.1.1.50). Catalysed by S-adenosylmethionine decarboxylase: DND132_2532.
  L-Arginine <=> Agmatine. L-Arginine <=> Agmatine + CO2 (R00566, EC 4.1.1.19). Catalysed by arginine decarboxylase: DND132_0179.
  Agmatine <=> N-Carbamoylputrescine. Agmatine + H2O <=> N-Carbamoylputrescine + Ammonia (R01416, EC 3.5.3.12). Catalysed by agmatine deiminase: DND132_1040.
  Prephenate <=> 3-(4-Hydroxyphenyl)pyruvate. Prephenate + NAD+ <=> 3-(4-Hydroxyphenyl)pyruvate + CO2 + NADH + H+ (R01728, EC 1.3.1.12). Catalysed by prephenate dehydrogenase: DND132_3199.
  Isocitrate <=> Oxalosuccinate. Isocitrate + NADP+ <=> Oxalosuccinate + NADPH + H+ (R01899, EC 1.1.1.42). Catalysed by isocitrate dehydrogenase: DND132_3248.
  Oxalosuccinate <=> 2-Oxoglutarate. Oxalosuccinate <=> 2-Oxoglutarate + CO2 (R00268, EC 1.1.1.42). Catalysed by isocitrate dehydrogenase: DND132_3248.
  (S)-Malate <=> Fumarate. (S)-Malate <=> Fumarate + H2O (R01082, EC 4.2.1.2). Catalysed by fumarate hydratase subunit alpha: DND132_0815, DND132_2878; fumarate hydratase subunit beta: DND132_0814, DND132_2877; fumarate hydratase, class II: DND132_2168.
  D-Glucose 1-phosphate <=> alpha-D-Glucose 6-phosphate (R00959, EC 5.4.2.2). Catalysed by phosphomannomutase / phosphoglucomutase: DND132_1316.
  alpha-D-Glucose 6-phosphate <=> beta-D-Glucose 6-phosphate (R02739, EC 5.3.1.9). Catalysed by glucose-6-phosphate isomerase: DND132_2666.
  alpha-D-Glucose 6-phosphate <=> beta-D-Fructose 6-phosphate (R02740, EC 5.3.1.9). Catalysed by glucose-6-phosphate isomerase: DND132_2666.
  alpha-D-Glucose 6-phosphate <=> D-Fructose 6-phosphate (R13199, EC 5.3.1.9). Catalysed by glucose-6-phosphate isomerase: DND132_2666.
  D-Glucose 1-phosphate <=> D-Glucose 6-phosphate (R08639, EC 5.4.2.2). Catalysed by phosphomannomutase / phosphoglucomutase: DND132_1316.
  D-Glucose 6-phosphate <=> D-Glucose. ATP + D-Glucose <=> ADP + D-Glucose 6-phosphate (R00299, EC 2.7.1.2). Catalysed by glucokinase: DND132_0596.
  D-Glucose 6-phosphate <=> D-Fructose 6-phosphate (R00771, EC 5.3.1.9). Catalysed by glucose-6-phosphate isomerase: DND132_2666.
  1D-myo-Inositol 3-phosphate <=> myo-Inositol. 1D-myo-Inositol 3-phosphate + H2O <=> myo-Inositol + Orthophosphate (R01187, EC 3.1.3.25). Catalysed by myo-inositol-1(or 4)-monophosphatase: DND132_0445.
  Starch <=> D-Glucose 1-phosphate. Starch + Orthophosphate <=> Amylose + D-Glucose 1-phosphate (R02111, EC 2.4.1.1). Catalysed by glycogen phosphorylase/synthase: DND132_3085.
  Starch <=> Maltose + Dextrin. Starch <=> Dextrin + Maltose (R02112, EC 3.2.1.1). Catalysed by alpha-amylase: DND132_3086.
  Maltodextrin <=> Maltose. Maltodextrin + H2O <=> Maltose (R11262, EC 3.2.1.1). Catalysed by alpha-amylase: DND132_3086.
  L-Homoserine <=> O-Succinyl-L-homoserine. Succinyl-CoA + L-Homoserine <=> CoA + O-Succinyl-L-homoserine (R01777, EC 2.3.1.46). Catalysed by homoserine O-acetyltransferase/O-succinyltransferase: DND132_2501.
  O-Succinyl-L-homoserine <=> Succinate + L-Cystathionine. O-Succinyl-L-homoserine + L-Cysteine <=> L-Cystathionine + Succinate (R03260, EC 2.5.1.48). Catalysed by cystathionine gamma-synthase: DND132_2141.
  Succinate <=> Succinyl-CoA. ATP + Succinate + CoA <=> ADP + Orthophosphate + Succinyl-CoA (R00405, EC 6.2.1.5). Catalysed by succinyl-CoA synthetase alpha subunit: DND132_0410.
  Succinate <=> Fumarate. Quinone + Succinate <=> Hydroquinone + Fumarate (R02164, EC 1.3.5.1). Catalysed by succinate dehydrogenase flavoprotein subunit: DND132_0817, DND132_2880; succinate dehydrogenase iron-sulfur subunit: DND132_0816, DND132_2879; succinate dehydrogenase subunit C: DND132_0818, DND132_2881.
  L-Threonine <=> Glycine. L-Threonine <=> Glycine + Acetaldehyde (R00751, EC 4.1.2.48). Catalysed by threonine aldolase: DND132_3224.
  Aminofructose 6-phosphate <=> Iminoerythrose 4-phosphate. Aminofructose 6-phosphate + D-Ribose 5-phosphate <=> Iminoerythrose 4-phosphate + Sedoheptulose 7-phosphate (R06590, EC 2.2.1.1). Catalysed by transketolase: DND132_2007.
  AMP <=> ADP. ATP + AMP <=> 2 ADP (R00127, EC 2.7.4.3). Catalysed by adenylate kinase: DND132_0478.
  IMP <=> 1-(5'-Phosphoribosyl)-5-formamido-4-imidazolecarboxamide. IMP + H2O <=> 1-(5'-Phosphoribosyl)-5-formamido-4-imidazolecarboxamide (R01127, EC 3.5.4.10). Catalysed by phosphoribosylaminoimidazolecarboxamide formyltransferase / IMP cyclohydrolase: DND132_1074.
  IMP <=> Xanthosine 5'-phosphate. IMP + NAD+ + H2O <=> Xanthosine 5'-phosphate + NADH + H+ (R01130, EC 1.1.1.205). Catalysed by IMP dehydrogenase: DND132_3315.
  Xanthosine 5'-phosphate <=> Xanthine. Xanthosine 5'-phosphate + Diphosphate <=> Xanthine + 5-Phospho-alpha-D-ribose 1-diphosphate (R02142, EC 2.4.2.22, 2.4.2.8). Catalysed by hypoxanthine phosphoribosyltransferase: DND132_2512; xanthine phosphoribosyltransferase: DND132_0595.
  Xanthosine 5'-phosphate <=> Xanthosine. Xanthosine 5'-phosphate + H2O <=> Xanthosine + Orthophosphate (R02719, EC 3.1.3.5). Catalysed by 5'/3'-nucleotidase: DND132_0350; 5'-nucleotidase / UDP-sugar diphosphatase: DND132_2932.
  Xanthosine <=> Xanthine. Xanthosine + Orthophosphate <=> Xanthine + alpha-D-Ribose 1-phosphate (R02297, EC 2.4.2.1). Catalysed by purine-nucleoside phosphorylase: DND132_0129; purine/pyrimidine-nucleoside phosphorylase: DND132_2934.
  L-Asparagine <=> L-Aspartate. L-Asparagine + H2O <=> L-Aspartate + Ammonia (R00485, EC 3.5.1.1). Catalysed by L-asparaginase: DND132_1979.
  Sulfate <=> Adenylyl sulfate. ATP + Sulfate <=> Diphosphate + Adenylyl sulfate (R00529, EC 2.7.7.4). Catalysed by sulfate adenylyltransferase: DND132_0082, DND132_2642.
  Ethanol <=> Acetaldehyde. Ethanol + NADP+ <=> Acetaldehyde + NADPH + H+ (R00746, EC 1.1.1.2). Catalysed by alcohol dehydrogenase (NADP+): DND132_2024.
  Ethanol <=> Acetaldehyde. Ethanol + NAD+ <=> Acetaldehyde + NADH + H+ (R00754, EC 1.1.1.1). Catalysed by alcohol dehydrogenase: DND132_0643, DND132_1382.
  5-Phosphoribosylamine <=> 5-Phospho-alpha-D-ribose 1-diphosphate. 5-Phosphoribosylamine + Diphosphate + L-Glutamate <=> L-Glutamine + 5-Phospho-alpha-D-ribose 1-diphosphate + H2O (R01072, EC 2.4.2.14). Catalysed by amidophosphoribosyltransferase: DND132_0935.
  L-Leucine <=> 4-Methyl-2-oxopentanoate. L-Leucine + 2-Oxoglutarate <=> 4-Methyl-2-oxopentanoate + L-Glutamate (R01090, EC 2.6.1.42). Catalysed by branched-chain amino acid aminotransferase: DND132_0580, DND132_0714.
  alpha-D-Glucose <=> beta-D-Glucose (R01602, EC 5.1.3.3). Catalysed by aldose 1-epimerase: DND132_2939.
  beta-D-Glucose <=> beta-D-Glucose 6-phosphate. ATP + beta-D-Glucose <=> ADP + beta-D-Glucose 6-phosphate (R01600, EC 2.7.1.2). Catalysed by glucokinase: DND132_0596.
  Apo-[acyl-carrier protein] <=> Acyl-carrier protein. CoA + Apo-[acyl-carrier protein] <=> Adenosine 3',5'-bisphosphate + Acyl-carrier protein (R01625, EC 2.7.8.7). Catalysed by holo-[acyl-carrier protein] synthase: DND132_0357.
  alpha-D-Glucose <=> alpha-D-Glucose 6-phosphate. ATP + alpha-D-Glucose <=> ADP + alpha-D-Glucose 6-phosphate (R01786, EC 2.7.1.2). Catalysed by glucokinase: DND132_0596.
  N-Acetylornithine <=> N-Acetyl-L-glutamate 5-semialdehyde. N-Acetylornithine + 2-Oxoglutarate <=> N-Acetyl-L-glutamate 5-semialdehyde + L-Glutamate (R02283, EC 2.6.1.11). Catalysed by acetylornithine/N-succinyldiaminopimelate aminotransferase: DND132_0492.
  (R,R)-Butane-2,3-diol <=> (R)-Acetoin. (R,R)-Butane-2,3-diol + NAD+ <=> (R)-Acetoin + NADH + H+ (R02946, EC 1.1.1.4). Catalysed by (R,R)-butanediol dehydrogenase / meso-butanediol dehydrogenase / diacetyl reductase: DND132_0862.
  5-Phosphoribosylamine <=> 5'-Phosphoribosylglycinamide. ATP + 5-Phosphoribosylamine + Glycine <=> ADP + Orthophosphate + 5'-Phosphoribosylglycinamide (R04144, EC 6.3.4.13). Catalysed by phosphoribosylamine---glycine ligase: DND132_2325.
  5'-Phosphoribosylglycinamide <=> 5'-Phosphoribosyl-N-formylglycinamide. 10-Formyltetrahydrofolate + 5'-Phosphoribosylglycinamide <=> Tetrahydrofolate + 5'-Phosphoribosyl-N-formylglycinamide (R04325, EC 2.1.2.2). Catalysed by phosphoribosylglycinamide formyltransferase 1: DND132_2046.
  5'-Phosphoribosyl-N-formylglycinamide <=> 2-(Formamido)-N1-(5'-phosphoribosyl)acetamidine. ATP + 5'-Phosphoribosyl-N-formylglycinamide + L-Glutamine + H2O <=> ADP + Orthophosphate + 2-(Formamido)-N1-(5'-phosphoribosyl)acetamidine + L-Glutamate (R04463, EC 6.3.5.3). Catalysed by phosphoribosylformylglycinamidine synthase subunit PurQ / glutaminase: DND132_0548; phosphoribosylformylglycinamidine synthase subunit PurSL: DND132_1762.
  2-(Formamido)-N1-(5'-phosphoribosyl)acetamidine <=> Aminoimidazole ribotide. ATP + 2-(Formamido)-N1-(5'-phosphoribosyl)acetamidine <=> ADP + Orthophosphate + Aminoimidazole ribotide (R04208, EC 6.3.3.1). Catalysed by phosphoribosylformylglycinamidine cyclo-ligase: DND132_1610.
  5-Carboxyamino-1-(5-phospho-D-ribosyl)imidazole <=> 1-(5-Phospho-D-ribosyl)-5-amino-4-imidazolecarboxylate (R07405, EC 5.4.99.18). Catalysed by 5-(carboxyamino)imidazole ribonucleotide mutase: DND132_2324.
  1-(5-Phospho-D-ribosyl)-5-amino-4-imidazolecarboxylate <=> 1-(5'-Phosphoribosyl)-5-amino-4-(N-succinocarboxamide)-imidazole. ATP + 1-(5-Phospho-D-ribosyl)-5-amino-4-imidazolecarboxylate + L-Aspartate <=> ADP + Orthophosphate + 1-(5'-Phosphoribosyl)-5-amino-4-(N-succinocarboxamide)-imidazole (R04591, EC 6.3.2.6). Catalysed by phosphoribosylaminoimidazole-succinocarboxamide synthase: DND132_0904.
  1-(5'-Phosphoribosyl)-5-amino-4-(N-succinocarboxamide)-imidazole <=> 1-(5'-Phosphoribosyl)-5-amino-4-imidazolecarboxamide. 1-(5'-Phosphoribosyl)-5-amino-4-(N-succinocarboxamide)-imidazole <=> Fumarate + 1-(5'-Phosphoribosyl)-5-amino-4-imidazolecarboxamide (R04559, EC 4.3.2.2). Catalysed by adenylosuccinate lyase: DND132_2983.
  1-(5'-Phosphoribosyl)-5-amino-4-imidazolecarboxamide <=> 1-(5'-Phosphoribosyl)-5-formamido-4-imidazolecarboxamide. 10-Formyltetrahydrofolate + 1-(5'-Phosphoribosyl)-5-amino-4-imidazolecarboxamide <=> Tetrahydrofolate + 1-(5'-Phosphoribosyl)-5-formamido-4-imidazolecarboxamide (R04560, EC 2.1.2.3). Catalysed by phosphoribosylaminoimidazolecarboxamide formyltransferase / IMP cyclohydrolase: DND132_1074.
  5'-Phosphoribosylglycinamide <=> 5'-Phosphoribosyl-N-formylglycinamide. Formate + ATP + 5'-Phosphoribosylglycinamide <=> ADP + Orthophosphate + 5'-Phosphoribosyl-N-formylglycinamide (R06974, EC 6.3.1.21). Catalysed by phosphoribosylglycinamide formyltransferase 2: DND132_1271.
  2-Octaprenyl-6-methoxy-1,4-benzoquinone <=> 2-Octaprenyl-3-methyl-6-methoxy-1,4-benzoquinone. 2-Octaprenyl-6-methoxy-1,4-benzoquinone + S-Adenosyl-L-methionine <=> 2-Octaprenyl-3-methyl-6-methoxy-1,4-benzoquinone + S-Adenosyl-L-homocysteine (R04990). Catalysed by demethylmenaquinone methyltransferase / 2-methoxy-6-polyprenyl-1,4-benzoquinol methylase: DND132_1767.
  meso-2,3-Butanediol <=> (S)-Acetoin. meso-2,3-Butanediol + NAD+ <=> (S)-Acetoin + NADH + H+ (R10504, EC 1.1.1.-). Catalysed by (R,R)-butanediol dehydrogenase / meso-butanediol dehydrogenase / diacetyl reductase: DND132_0862.
  UDP-glucose <=> D-Glucose 1-phosphate. UTP + D-Glucose 1-phosphate <=> Diphosphate + UDP-glucose (R00289, EC 2.7.7.9). Catalysed by UTP--glucose-1-phosphate uridylyltransferase: DND132_0874.
  UDP-glucose <=> Amylose. UDP-glucose + Amylose <=> UDP + Amylose (R00292, EC 2.4.1.11). Catalysed by glycogen synthase: DND132_3087; glycogen phosphorylase/synthase: DND132_3085.
  D-Fructose <=> D-Fructose 6-phosphate. ATP + D-Fructose <=> ADP + D-Fructose 6-phosphate (R00760, EC 2.7.1.4). Catalysed by fructokinase: DND132_1837.
  UDP-glucose <=> alpha,alpha'-Trehalose 6-phosphate. UDP-glucose + alpha-D-Glucose 6-phosphate <=> UDP + alpha,alpha'-Trehalose 6-phosphate (R02737, EC 2.4.1.15). Catalysed by trehalose 6-phosphate synthase: DND132_2831.
  Enzyme N6-(dihydrolipoyl)lysine + NAD+ <=> Enzyme N6-(lipoyl)lysine + NADH + H+ (R07618, EC 1.8.1.4). Catalysed by dihydrolipoyl dehydrogenase: DND132_0027.

Other genes on the map:
  DND132_1658: fatty acid/phospholipid synthesis protein PlsX [K03621; EC 2.3.1.274]
  DND132_1041: N-carbamoylputrescine amidase [K12251; EC 3.5.1.53]

Modules complete in this genome:
  Lysine biosynthesis, DAP aminotransferase pathway, aspartate => lysine (M00527)
  Valine/isoleucine biosynthesis, pyruvate => valine / 2-oxobutanoate => isoleucine (M00019)
  Cysteine biosynthesis, serine => cysteine (M00021)
  Tryptophan biosynthesis, chorismate => tryptophan (M00023)
  C10-C20 isoprenoid biosynthesis, bacteria (M00364)
  C5 isoprenoid biosynthesis, non-mevalonate pathway (M00096)
  Leucine biosynthesis, 2-oxoisovalerate => 2-oxoisocaproate (M00432)
  Heme biosynthesis, archaea, siroheme => heme (M00847)
  dTDP-L-Rha biosynthesis, Glc-1P => dTDP-L-Rha (M00793)

Related pathways:
  Glycolysis / Gluconeogenesis; Citrate cycle (TCA cycle); Pentose phosphate pathway; Ascorbate and aldarate metabolism; Ubiquinone and other terpenoid-quinone biosynthesis; Arginine biosynthesis; Purine metabolism; Alanine, aspartate and glutamate metabolism; Glycine, serine and threonine metabolism; Monobactam biosynthesis; Cysteine and methionine metabolism; Valine, leucine and isoleucine degradation; Valine, leucine and isoleucine biosynthesis; Lysine biosynthesis; Carbapenem biosynthesis; Histidine metabolism; Tryptophan metabolism; Phenylalanine, tyrosine and tryptophan biosynthesis; Novobiocin biosynthesis; Phosphonate and phosphinate metabolism; Cyanoamino acid metabolism; Starch and sucrose metabolism; Streptomycin biosynthesis; Polyketide sugar unit biosynthesis; Acarbose and validamycin biosynthesis; Glycerophospholipid metabolism; Glyoxylate and dicarboxylate metabolism; Butanoate metabolism; Riboflavin metabolism; Pantothenate and CoA biosynthesis; Porphyrin metabolism; Terpenoid backbone biosynthesis
